Cyanoamino acid metabolism - Micromonospora sp. B006
KEGG pathway micb00460
Organism: Micromonospora sp. B006 (Prokaryotes > Bacteria > Actinomycetota > Micromonospora)
Derived from the reference map by orthology, which does not show that the pathway is active here.
Class: Metabolism > Metabolism of other amino acids

Reactions:
  Formamide => Ammonia. Formamide + H2O <=> Formate + Ammonia (R00524, EC 3.5.1.49). Catalysed by formamidase: MicB006_4903.
  3-Cyano-L-alanine => gamma-Glutamyl-beta-cyanoalanine. 3-Cyano-L-alanine + L-Glutamate <=> gamma-Glutamyl-beta-cyanoalanine + H2O (R03970, EC 2.3.2.2). Catalysed by gamma-glutamyltranspeptidase / glutathione hydrolase: MicB006_2154.
  3-Aminopropiononitrile => gamma-Glutamyl-beta-aminopropiononitrile. 3-Aminopropiononitrile + L-Glutamate <=> gamma-Glutamyl-beta-aminopropiononitrile + H2O (R03971, EC 2.3.2.2). Catalysed by gamma-glutamyltranspeptidase / glutathione hydrolase: MicB006_2154.
  Dhurrin => (S)-4-Hydroxymandelonitrile. Dhurrin + H2O <=> (S)-4-Hydroxymandelonitrile + beta-D-Glucose (R10035, EC 3.2.1.21). Catalysed by beta-glucosidase: MicB006_2197; beta-glucosidase: MicB006_1692, MicB006_1738, MicB006_2158, MicB006_3094, MicB006_3165, MicB006_3715.
  Glycine <=> L-Serine. 5,10-Methylenetetrahydrofolate + Glycine + H2O <=> Tetrahydrofolate + L-Serine (R00945, EC 2.1.2.1). Catalysed by glycine hydroxymethyltransferase: MicB006_2519, MicB006_4159.
  Prunasin => Mandelonitrile. Prunasin + H2O <=> Mandelonitrile + D-Glucose (R02558, EC 3.2.1.21). Catalysed by beta-glucosidase: MicB006_2197; beta-glucosidase: MicB006_1692, MicB006_1738, MicB006_2158, MicB006_3094, MicB006_3165, MicB006_3715.
  Amygdalin => Prunasin. Prunasin + D-Glucose <=> Amygdalin + H2O (R02985, EC 3.2.1.21). Catalysed by beta-glucosidase: MicB006_2197; beta-glucosidase: MicB006_1692, MicB006_1738, MicB006_2158, MicB006_3094, MicB006_3165, MicB006_3715.
  Lotaustralin => (2R)-2-Hydroxy-2-methylbutanenitrile. Lotaustralin + H2O <=> (2R)-2-Hydroxy-2-methylbutanenitrile + beta-D-Glucose (R10039, EC 3.2.1.21). Catalysed by beta-glucosidase: MicB006_2197; beta-glucosidase: MicB006_1692, MicB006_1738, MicB006_2158, MicB006_3094, MicB006_3165, MicB006_3715.
  Linamarin => Acetone cyanohydrin. Linamarin + H2O <=> Acetone cyanohydrin + beta-D-Glucose (R10040, EC 3.2.1.21). Catalysed by beta-glucosidase: MicB006_2197; beta-glucosidase: MicB006_1692, MicB006_1738, MicB006_2158, MicB006_3094, MicB006_3165, MicB006_3715.

Compounds on the reference map, across all species:
Ammonia; Glycine; L-Aspartate; L-Serine; L-Phenylalanine; L-Tyrosine; L-Cysteine; L-Asparagine; L-Valine; Glutamate; L-Isoleucine; Formamide; Mandelonitrile; Prunasin; Hydrogen cyanide; Alanine; Linamarin; 3-Cyano-L-alanine; Acetone cyanohydrin; N-Hydroxy-L-tyrosine; (E)-2-Methylpropanal oxime; (S)-4-Hydroxymandelonitrile; (E)-4-Hydroxyphenylacetaldoxime; Dhurrin; 3-Aminopropiononitrile; gamma-Glutamyl-beta-cyanoalanine; alpha-Aminopropiononitrile; gamma-Amino-gamma-cyanobutanoate; gamma-Glutamyl-beta-aminopropiononitrile; Amygdalin; Lotaustralin; N,N-Dihydroxy-L-tyrosine; Phenylacetonitrile; (Z)-Phenylacetaldehyde oxime; (2R)-2-Hydroxy-2-methylbutanenitrile; (E)-2-Methylbutanal oxime; N-Hydroxy-L-phenylalanine; (E)-Phenylacetaldoxime; N,N-Dihydroxy-L-phenylalanine; N-Hydroxy-L-isoleucine; N,N-Dihydroxy-L-isoleucine; (Z)-2-Methylbutanal oxime; N-Hydroxy-L-valine; N,N-Dihydroxy-L-valine; (Z)-2-Methylpropanal oxime

Related pathways:
  Alanine, aspartate and glutamate metabolism; Glycine, serine and threonine metabolism; Cysteine and methionine metabolism; Valine, leucine and isoleucine biosynthesis; Tyrosine metabolism; Phenylalanine metabolism; beta-Alanine metabolism; Selenocompound metabolism; D-Amino acid metabolism; Glutathione metabolism; Nitrogen metabolism
